Metabolic pathways - Oxynema aestuarii (part 4 of 6)
KEGG pathway oxy01100
Organism: Oxynema aestuarii (Prokaryotes > Bacteria > Cyanobacteriota > Oxynema)
Derived from the reference map by orthology, which does not show that the pathway is active here.

Pantothenate biosynthesis, valine/L-aspartate => pantothenate (module M00119, partly present)
2) 3-Methyl-2-oxobutanoic acid <=> 2-Dehydropantoate. 5,10-Methylenetetrahydrofolate + 3-Methyl-2-oxobutanoic acid + H2O <=> Tetrahydrofolate + 2-Dehydropantoate (R01226, EC 2.1.2.11). Catalysed by 3-methyl-2-oxobutanoate hydroxymethyltransferase: panB (HCG48_09545).
3) 2-Dehydropantoate <=> (R)-Pantoate. (R)-Pantoate + NADP+ <=> 2-Dehydropantoate + NADPH + H+ (R02472, EC 1.1.1.169). Catalysed by 2-dehydropantoate 2-reductase: HCG48_06670.
4) New starting compound: L-Aspartate <=> beta-Alanine. L-Aspartate <=> beta-Alanine + CO2 (R00489, EC 4.1.1.11). Catalysed by aspartate 1-decarboxylase: HCG48_21570.
5) (R)-Pantoate + beta-Alanine <=> Pantothenate. ATP + (R)-Pantoate + beta-Alanine <=> AMP + Diphosphate + Pantothenate (R02473, EC 6.3.2.1). Catalysed by pantoate ligase / CMP/dCMP kinase: HCG48_19985.

Pyrimidine deoxyribonucleotide biosynthesis, UDP => dTTP (module M00938, partly present)
1) UDP <=> dUDP. Reaction R02018. No gene is listed for this step.
2) dUDP <=> dUTP. Reaction R02331 (ndk), as in step 8 of module M00053.
3) dUTP <=> dUMP. dUTP + H2O <=> dUMP + Diphosphate (R02100, EC 3.6.1.23). Catalysed by dUTP diphosphatase: dut (HCG48_22045).
4) dUMP <=> dTMP. 5,10-Methylenetetrahydrofolate + dUMP + NADPH + H+ <=> Tetrahydrofolate + dTMP + NADP+ (R06613, EC 2.1.1.148). Catalysed by thymidylate synthase (FAD): thyX (HCG48_22040).
5) dTMP <=> dTDP. Reaction R02094. No gene is listed for this step.
6) dTDP <=> dTTP. ATP + dTDP <=> ADP + dTTP (R02093, EC 2.7.4.6). Catalysed by nucleoside-diphosphate kinase: ndk.

Adenine ribonucleotide degradation, AMP => Urate (module M00958, partly present)
1) AMP <=> IMP. Reaction R00181. No gene is listed for this step.
2) IMP <=> Inosine. IMP + H2O <=> Inosine + Orthophosphate (R01126, EC 3.1.3.5, 3.1.3.-). Catalysed by 5'/3'-nucleotidase: surE (HCG48_00975), surE (HCG48_01780); GMP/IMP 5'-nucleotidase: HCG48_14815.
3) From the substrate of step 1: AMP <=> Adenosine. AMP + H2O <=> Adenosine + Orthophosphate (R00183, EC 3.1.3.5). Catalysed by 5'/3'-nucleotidase: surE.
4) Adenosine <=> Inosine. Adenosine + H2O <=> Inosine + Ammonia (R01560, EC 3.5.4.4). Catalysed by adenosine deaminase: HCG48_06835; purine-nucleoside/S-methyl-5'-thioadenosine phosphorylase / adenosine deaminase: pgeF (HCG48_16065).
5) Inosine <=> Hypoxanthine. Inosine + Orthophosphate <=> Hypoxanthine + alpha-D-Ribose 1-phosphate (R01863, EC 2.4.2.1). Catalysed by purine-nucleoside/S-methyl-5'-thioadenosine phosphorylase / adenosine deaminase: pgeF.
6) Hypoxanthine <=> Xanthine. Reaction R01768 or R01769. No gene is listed for this step.
7) Xanthine <=> Urate. Reaction R02103 or R02107. No gene is listed for this step.

Phenylalanine biosynthesis, chorismate => phenylpyruvate => phenylalanine (module M00024, partly present)
1) Chorismate <=> Prephenate (R01715, EC 5.4.99.5). Catalysed by chorismate mutase: aroH (HCG48_01495).
2) Prephenate <=> Phenylpyruvate. Prephenate <=> Phenylpyruvate + H2O + CO2 (R01373, EC 4.2.1.51). Catalysed by prephenate dehydratase: pheA (HCG48_19915).
3) Phenylpyruvate <=> L-Phenylalanine. L-Phenylalanine + 2-Oxoglutarate <=> Phenylpyruvate + L-Glutamate (R00694, EC 2.6.1.1, 2.6.1.9). Catalysed by aspartate aminotransferase: HCG48_08350; histidinol-phosphate aminotransferase: HCG48_24385.

Methionine degradation (module M00035, partly present)
1) L-Methionine <=> S-Adenosyl-L-methionine. Orthophosphate + Diphosphate + S-Adenosyl-L-methionine <=> ATP + L-Methionine + H2O (R00177, EC 2.5.1.6). Catalysed by S-adenosylmethionine synthetase: HCG48_02015.
2) S-Adenosyl-L-methionine <=> S-Adenosyl-L-homocysteine. S-Adenosyl-L-methionine + DNA cytosine <=> S-Adenosyl-L-homocysteine + 5-Methylcytosine in DNA (R04858, EC 2.1.1.37). Catalysed by DNA (cytosine-5)-methyltransferase 1: HCG48_09985, HCG48_13175, dcm (HCG48_20025), HCG48_23275, HCG48_23460, HCG48_24280.
3) S-Adenosyl-L-homocysteine <=> L-Homocysteine. S-Adenosyl-L-homocysteine + H2O <=> Adenosine + L-Homocysteine (R00192, EC 3.13.2.1). Catalysed by adenosylhomocysteinase: HCG48_01905.
4) L-Serine + L-Homocysteine <=> L-Cystathionine. Reaction R01290. No gene is listed for this step.

C1-unit interconversion, prokaryotes (module M00140, partly present)
1) Tetrahydrofolate <=> 5,10-Methylenetetrahydrofolate. Reaction R00945 (HCG48_20990), as in step 6 of module M00532.
2) 5,10-Methylenetetrahydrofolate <=> 5,10-Methenyltetrahydrofolate. 5,10-Methylenetetrahydrofolate + NADP+ <=> 5,10-Methenyltetrahydrofolate + NADPH (R01220, EC 1.5.1.5). Catalysed by methylenetetrahydrofolate dehydrogenase (NADP+) / methenyltetrahydrofolate cyclohydrolase: folD (HCG48_17975).
3) 5,10-Methenyltetrahydrofolate <=> 10-Formyltetrahydrofolate. 5,10-Methenyltetrahydrofolate + H2O <=> 10-Formyltetrahydrofolate + H+ (R01655, EC 3.5.4.9). Catalysed by methylenetetrahydrofolate dehydrogenase (NADP+) / methenyltetrahydrofolate cyclohydrolase: folD.
4) 10-Formyltetrahydrofolate <=> Tetrahydrofolate. Reaction R00943. No gene is listed for this step.

C4-dicarboxylic acid cycle, phosphoenolpyruvate carboxykinase type (module M00170, partly present)
1) Phosphoenolpyruvate <=> Oxaloacetate. Reaction R00345 (HCG48_23325), as in step 1 of module M00168.
2) Oxaloacetate <=> L-Aspartate. L-Aspartate + 2-Oxoglutarate <=> Oxaloacetate + L-Glutamate (R00355, EC 2.6.1.1). Catalysed by aspartate aminotransferase: HCG48_08350.
3) L-Aspartate <=> Oxaloacetate. Reaction R00355 (HCG48_08350), as in step 2 of module M00170.
4) Oxaloacetate <=> Phosphoenolpyruvate. ATP + Oxaloacetate <=> ADP + Phosphoenolpyruvate + CO2 (R00341, EC 4.1.1.49). Catalysed by phosphoenolpyruvate carboxykinase (ATP): pckA (HCG48_12710).

Isoleucine biosynthesis, pyruvate => 2-oxobutanoate (module M00535, partly present)
1) Pyruvate <=> (R)-2-Methylmalate. Reaction R07399. No gene is listed for this step.
2) (R)-2-Methylmalate <=> 2-Methylmaleate. (R)-2-Methylmalate <=> 2-Methylmaleate + H2O (R03896, EC 4.2.1.35). Catalysed by 3-isopropylmalate/(R)-2-methylmalate dehydratase large subunit: leuC; 3-isopropylmalate/(R)-2-methylmalate dehydratase small subunit: leuD.
3) 2-Methylmaleate <=> D-erythro-3-Methylmalate. 2-Methylmaleate + H2O <=> D-erythro-3-Methylmalate (R03898, EC 4.2.1.35). Catalysed by 3-isopropylmalate/(R)-2-methylmalate dehydratase large subunit: leuC; 3-isopropylmalate/(R)-2-methylmalate dehydratase small subunit: leuD.
4) D-erythro-3-Methylmalate <=> 2-Oxobutanoate. 2-Oxobutanoate + CO2 + NADH + H+ <=> D-erythro-3-Methylmalate + NAD+ (R00994, EC 1.1.1.85). Catalysed by 3-isopropylmalate dehydrogenase: leuB.

Thiamine salvage pathway, HMP/HET => TMP (module M00899, partly present)
1) 5-(2-Hydroxyethyl)-4-methylthiazole <=> 4-Methyl-5-(2-phosphooxyethyl)thiazole. Reaction R04448. No gene is listed for this step.
2) New starting compound: 4-Amino-5-hydroxymethyl-2-methylpyrimidine <=> 4-Amino-2-methyl-5-(phosphooxymethyl)pyrimidine. ATP + 4-Amino-5-hydroxymethyl-2-methylpyrimidine <=> ADP + 4-Amino-2-methyl-5-(phosphooxymethyl)pyrimidine (R03471, EC 2.7.1.49). Catalysed by hydroxymethylpyrimidine/phosphomethylpyrimidine kinase: thiD.
3) 4-Amino-2-methyl-5-(phosphooxymethyl)pyrimidine <=> 4-Amino-5-hydroxymethyl-2-methylpyrimidine diphosphate. Reaction R04509 (thiD), as in step 7 of module M00127.
4) 4-Amino-5-hydroxymethyl-2-methylpyrimidine diphosphate + 4-Methyl-5-(2-phosphooxyethyl)thiazole <=> Thiamin monophosphate. 4-Amino-5-hydroxymethyl-2-methylpyrimidine diphosphate + 4-Methyl-5-(2-phosphooxyethyl)thiazole <=> Diphosphate + Thiamin monophosphate (R03223, EC 2.5.1.3). Catalysed by thiamine-phosphate pyrophosphorylase: HCG48_04575.

Acylglycerol degradation (module M00098, partly present)
1) Triacylglycerol <=> 1,2-Diacyl-sn-glycerol. Triacylglycerol + H2O <=> 1,2-Diacyl-sn-glycerol + Fatty acid (R02250, EC 3.1.1.3). Catalysed by triacylglycerol lipase: HCG48_25075.
2) 1,2-Diacyl-sn-glycerol <=> 1-Acylglycerol. 1,2-Diacyl-sn-glycerol + H2O <=> 1-Acylglycerol + Fatty acid (R02687, EC 3.1.1.3). Catalysed by triacylglycerol lipase: HCG48_25075.
3) 1-Acylglycerol <=> Glycerol. Reaction R01351. No gene is listed for this step.

Triacylglycerol biosynthesis (module M00089, partly present)
1) sn-Glycerol 3-phosphate <=> 1-Acyl-sn-glycerol 3-phosphate. Reaction R00851. No gene is listed for this step.
2) 1-Acyl-sn-glycerol 3-phosphate <=> Phosphatidate. Phosphatidate + CoA <=> 1-Acyl-sn-glycerol 3-phosphate + Acyl-CoA (R02241, EC 2.3.1.51). Catalysed by 1-acyl-sn-glycerol-3-phosphate acyltransferase: HCG48_03295.
3) Phosphatidate <=> 1,2-Diacyl-sn-glycerol. Reaction R02239. No gene is listed for this step.
4) 1,2-Diacyl-sn-glycerol <=> Triacylglycerol. Triacylglycerol + CoA <=> 1,2-Diacyl-sn-glycerol + Acyl-CoA (R02251, EC 2.3.1.20). Catalysed by diacylglycerol/phytol O-acyltransferase: HCG48_11740.

Guanine ribonucleotide degradation, GMP => Urate (module M00959, partly present)
1) GMP <=> Guanosine. GMP + H2O <=> Guanosine + Orthophosphate (R01227, EC 3.1.3.5, 3.1.3.-). Catalysed by 5'/3'-nucleotidase: surE; GMP/IMP 5'-nucleotidase: HCG48_14815.
2) Guanosine <=> Guanine. Guanosine + Orthophosphate <=> Guanine + alpha-D-Ribose 1-phosphate (R02147, EC 2.4.2.1). Catalysed by purine-nucleoside/S-methyl-5'-thioadenosine phosphorylase / adenosine deaminase: pgeF.
3) Guanine <=> Xanthine. Reaction R01676. No gene is listed for this step.
4) Xanthine <=> Urate. Reaction R02103 or R02107. No gene is listed for this step.

UDP-Xyl/L-Ara biosynthesis, UDP-Glc => UDP-Xyl => UDP-L-Ala (module M00997, partly present)
1) UDP-glucose <=> UDP-glucuronate. UDP-glucose + H2O + 2 NAD+ <=> UDP-glucuronate + 2 NADH + 2 H+ (R00286, EC 1.1.1.22). Catalysed by UDPglucose 6-dehydrogenase: HCG48_21435.
2) UDP-glucuronate <=> UDP-D-xylose. UDP-glucuronate <=> UDP-D-xylose + CO2 (R01384, EC 4.1.1.35). Catalysed by UDP-glucuronate decarboxylase: HCG48_21430.
3) UDP-D-xylose <=> UDP-L-arabinose. Reaction R01473. No gene is listed for this step.

Further reactions
* 3-Oxohexanoyl-CoA <=> Butanoyl-CoA + Acetyl-CoA. Acetyl-CoA + Butanoyl-CoA <=> CoA + 3-Oxohexanoyl-CoA (R01177, EC 2.3.1.9). Catalysed by acetyl-CoA C-acetyltransferase: HCG48_12795.
* Acetoacetyl-CoA <=> Acetyl-CoA. 2 Acetyl-CoA <=> CoA + Acetoacetyl-CoA (R00238, EC 2.3.1.9). Catalysed by acetyl-CoA C-acetyltransferase: HCG48_12795.
* 3-Oxopropanoate <=> 3-Hydroxypropanoate. 3-Hydroxypropanoate + NADP+ <=> 3-Oxopropanoate + NADPH + H+ (R09289, EC 1.1.1.-). Catalysed by 3-hydroxy acid dehydrogenase / malonic semialdehyde reductase: HCG48_12105.
* Acetaldehyde <=> Acetyl-CoA. Acetaldehyde + CoA + NAD+ <=> Acetyl-CoA + NADH + H+ (R00228, EC 1.2.1.10). Catalysed by acetaldehyde dehydrogenase / alcohol dehydrogenase: adhE (HCG48_12035).
* Pyruvate <=> Phosphoenolpyruvate. ATP + Pyruvate + H2O <=> AMP + Phosphoenolpyruvate + Orthophosphate (R00199, EC 2.7.9.2). Catalysed by pyruvate, water dikinase: HCG48_06310, HCG48_10575, ppsA (HCG48_21470).
* Acetoacetyl-CoA <=> (R)-3-Hydroxybutanoyl-CoA. (R)-3-Hydroxybutanoyl-CoA + NADP+ <=> Acetoacetyl-CoA + NADPH + H+ (R01977, EC 1.1.1.36). Catalysed by acetoacetyl-CoA reductase: HCG48_12790.
* 2-Oxoglutarate <=> L-Glutamate. L-Glutamate + NADP+ + H2O <=> 2-Oxoglutarate + Ammonia + NADPH + H+ (R00248, EC 1.4.1.4). Catalysed by glutamate dehydrogenase (NADP+): HCG48_16250.
* 5'-Methylthioadenosine <=> S-Methyl-5-thio-D-ribose 1-phosphate. 5'-Methylthioadenosine + Orthophosphate <=> Adenine + S-Methyl-5-thio-D-ribose 1-phosphate (R01402, EC 2.4.2.28). Catalysed by 5'-methylthioadenosine phosphorylase: HCG48_02300; purine-nucleoside/S-methyl-5'-thioadenosine phosphorylase / adenosine deaminase: pgeF.
* S-Methyl-5-thio-D-ribose 1-phosphate <=> S-Methyl-5-thio-D-ribulose 1-phosphate (R04420, EC 5.3.1.23). Catalysed by methylthioribose-1-phosphate isomerase: mtnA (HCG48_06920).
* 2-Hydroxy-3-keto-5-methylthiopentenyl-1-phosphate <=> 1,2-Dihydroxy-5-(methylthio)pent-1-en-3-one. 2-Hydroxy-3-keto-5-methylthiopentenyl-1-phosphate + H2O <=> 1,2-Dihydroxy-5-(methylthio)pent-1-en-3-one + Orthophosphate (R07394, EC 3.1.3.87). Catalysed by 2-hydroxy-3-keto-5-methylthiopentenyl-1-phosphate phosphatase: HCG48_03695.
* trans-Anhydromevalonate 5-phosphate <=> Isopentenyl phosphate. trans-Anhydromevalonate 5-phosphate <=> Isopentenyl phosphate + CO2 (R12895, EC 4.1.1.126). Catalysed by flavin prenyltransferase: HCG48_06655.
* (5S,6S)-6-Amino-5-hydroxycyclohexa-1,3-diene-1-carboxylate <=> (1R,6S)-6-Amino-5-oxocyclohex-2-ene-1-carboxylate (R09707, EC 5.3.3.17). Catalysed by trans-2,3-dihydro-3-hydroxyanthranilate isomerase: HCG48_24530.
* Dolichyl phosphate D-mannose + [Protein]-L-serine <=> (Man)1 (Ser/Thr)1. Dolichyl phosphate D-mannose + [Protein]-L-serine <=> Dolichyl phosphate + G13027 (R07620, EC 2.4.1.109). Catalysed by dolichyl-phosphate-mannose-protein mannosyltransferase: HCG48_09525.
* 5-Oxopentanoate <=> Glutarate. 5-Oxopentanoate + NAD+ + H2O <=> Glutarate + NADH + H+ (R02401, EC 1.2.1.20). Catalysed by succinate-semialdehyde dehydrogenase / glutarate-semialdehyde dehydrogenase: HCG48_12005.
* (S)-2-Hydroxyglutarate <=> 2-Oxoglutarate. (S)-2-Hydroxyglutarate + Quinone <=> 2-Oxoglutarate + Hydroquinone (R12217, EC 1.1.5.13). Catalysed by (S)-2-hydroxyglutarate dehydrogenase: lhgO (HCG48_03445).
* UDP-N-acetyl-alpha-D-glucosamine <=> UDP-3-O-(3-hydroxytetradecanoyl)-N-acetylglucosamine. (3R)-3-Hydroxytetradecanoyl-[acyl-carrier protein] + UDP-N-acetyl-alpha-D-glucosamine <=> Acyl-carrier protein + UDP-3-O-(3-hydroxytetradecanoyl)-N-acetylglucosamine (R04567, EC 2.3.1.129). Catalysed by UDP-N-acetylglucosamine acyltransferase: lpxA (HCG48_23795).
* UDP-3-O-(3-hydroxytetradecanoyl)-N-acetylglucosamine <=> UDP-3-O-(3-hydroxytetradecanoyl)-D-glucosamine. UDP-3-O-(3-hydroxytetradecanoyl)-N-acetylglucosamine + H2O <=> UDP-3-O-(3-hydroxytetradecanoyl)-D-glucosamine + Acetate (R04587, EC 3.5.1.108). Catalysed by UDP-3-O-[3-hydroxymyristoyl] N-acetylglucosamine deacetylase: HCG48_23805.
* UDP-3-O-(3-hydroxytetradecanoyl)-D-glucosamine <=> UDP-2,3-bis(3-hydroxytetradecanoyl)glucosamine. UDP-3-O-(3-hydroxytetradecanoyl)-D-glucosamine + (3R)-3-Hydroxytetradecanoyl-[acyl-carrier protein] <=> UDP-2,3-bis(3-hydroxytetradecanoyl)glucosamine + Acyl-carrier protein (R04550, EC 2.3.1.191). Catalysed by UDP-3-O-[3-hydroxymyristoyl] glucosamine N-acyltransferase: lpxD (HCG48_06205).
* UDP-2,3-bis(3-hydroxytetradecanoyl)glucosamine + Lipid X <=> Lipid A disaccharide. UDP-2,3-bis(3-hydroxytetradecanoyl)glucosamine + Lipid X <=> UDP + Lipid A disaccharide (R04606, EC 2.4.1.182). Catalysed by lipid-A-disaccharide synthase: lpxB (HCG48_23790).
* Chorismate <=> 4-Hydroxybenzoate. 4-Hydroxybenzoate + Pyruvate <=> Chorismate (R01302, EC 4.1.3.40). Catalysed by chorismate lyase: HCG48_15960.
* 4-Hydroxybenzoate + all-trans-Polyprenyl diphosphate <=> 4-Hydroxy-3-polyprenylbenzoate. all-trans-Polyprenyl diphosphate + 4-Hydroxybenzoate <=> 4-Hydroxy-3-polyprenylbenzoate + Diphosphate (R05000, EC 2.5.1.39). Catalysed by 4-hydroxybenzoate polyprenyltransferase: HCG48_15755.
* 4-Hydroxy-3-polyprenylbenzoate <=> 2-Polyprenylphenol. 2-Polyprenylphenol + CO2 <=> 4-Hydroxy-3-polyprenylbenzoate (R04985, EC 4.1.1.98). Catalysed by 4-hydroxy-3-polyprenylbenzoate decarboxylase: HCG48_09465; flavin prenyltransferase: HCG48_06655.
* 2-Polyprenyl-6-methoxyphenol <=> 2-Methoxy-6-all-trans-polyprenyl-1,4-benzoquinol. 2-Polyprenyl-6-methoxyphenol + Oxygen <=> 2-Methoxy-6-all-trans-polyprenyl-1,4-benzoquinol + H2O (R12658, EC 1.14.13.-). Catalysed by 2-octaprenyl-6-methoxyphenol hydroxylase: HCG48_17535.
* Xylitol <=> D-Xylulose. Xylitol + NAD+ <=> D-Xylulose + NADH + H+ (R01896, EC 1.1.1.14). Catalysed by L-iditol 2-dehydrogenase: HCG48_01275, HCG48_07920.
* N-Succinyl-2-L-amino-6-oxoheptanedioate <=> N-Succinyl-LL-2,6-diaminoheptanedioate. N-Succinyl-LL-2,6-diaminoheptanedioate + 2-Oxoglutarate <=> N-Succinyl-2-L-amino-6-oxoheptanedioate + L-Glutamate (R04475, EC 2.6.1.17). Catalysed by acetylornithine/N-succinyldiaminopimelate aminotransferase: HCG48_08975.
* L-Kynurenine <=> 3-Hydroxy-L-kynurenine. L-Kynurenine + Oxygen + NADPH + H+ <=> 3-Hydroxy-L-kynurenine + NADP+ + H2O (R01960, EC 1.14.13.9). Catalysed by kynurenine 3-monooxygenase: HCG48_24260.
* Oxaloacetate + Propanoyl-CoA <=> 2-Methylcitrate. 2-Methylcitrate + CoA <=> Propanoyl-CoA + Oxaloacetate + H2O (R00931, EC 2.3.3.5). Catalysed by 2-methylcitrate synthase: HCG48_16600.
* (Z)-But-2-ene-1,2,3-tricarboxylate <=> (2S,3R)-3-Hydroxybutane-1,2,3-tricarboxylate. (2S,3R)-3-Hydroxybutane-1,2,3-tricarboxylate <=> (Z)-But-2-ene-1,2,3-tricarboxylate + H2O (R04425, EC 4.2.1.99). Catalysed by aconitate hydratase 2 / 2-methylisocitrate dehydratase: acnB.
* Isopenicillin N <=> Penicillin N (R04147, EC 5.1.1.17). Catalysed by isopenicillin-N epimerase: HCG48_13595.
* Anthraniloyl-CoA <=> 2-Methylquinolin-4-ol. Anthraniloyl-CoA + 2 Malonyl-CoA <=> 2-Methylquinolin-4-ol + 3 CO2 + 3 CoA (R12049, EC 2.3.1.-). Catalysed by acyl carrier protein: acpP (HCG48_00325).
* Indoleglycerol phosphate <=> Indole. Indoleglycerol phosphate <=> Indole + D-Glyceraldehyde 3-phosphate (R02340, EC 4.2.1.20). Catalysed by tryptophan synthase alpha chain: trpA; tryptophan synthase beta chain: trpB.
* Nitric oxide <=> Nitrous oxide. 2 Nitric oxide + 2 Ferrocytochrome c + 2 H+ <=> Nitrous oxide + 2 Ferricytochrome c + H2O (R00294, EC 1.7.2.5). Catalysed by nitric oxide reductase subunit B: HCG48_20035.
* Acetate <=> Acetyl phosphate. ATP + Acetate <=> ADP + Acetyl phosphate (R00315, EC 2.7.2.1). Catalysed by acetate kinase: HCG48_23105.
* Acetate <=> Acetyl-CoA. ATP + Acetate + CoA <=> AMP + Diphosphate + Acetyl-CoA (R00235, EC 6.2.1.1). Catalysed by acetyl-CoA synthetase: acs (HCG48_19150), acs (HCG48_24575).
* 5,10-Methylenetetrahydrofolate <=> 5-Methyltetrahydrofolate. 5-Methyltetrahydrofolate + NAD+ <=> 5,10-Methylenetetrahydrofolate + NADH + H+ (R07168, EC 1.5.1.54). Catalysed by methylenetetrahydrofolate reductase (NADH): HCG48_18590.
* 3-Amino-2-oxopropyl phosphate <=> Pyridoxine phosphate. 3-Amino-2-oxopropyl phosphate + 1-Deoxy-D-xylulose 5-phosphate <=> Pyridoxine phosphate + Orthophosphate + 2 H2O (R05838, EC 2.6.99.2). Catalysed by pyridoxine 5-phosphate synthase: HCG48_17950.
* Pyridoxine phosphate <=> Pyridoxal phosphate. Pyridoxine phosphate + Oxygen <=> Hydrogen peroxide + Pyridoxal phosphate (R00278, EC 1.4.3.5). Catalysed by pyridoxamine 5'-phosphate oxidase: HCG48_12210.
* 2-Dehydro-3-deoxy-6-phospho-D-gluconate <=> D-Glyceraldehyde 3-phosphate + Pyruvate (R05605, EC 4.1.2.14). Catalysed by 2-dehydro-3-deoxyphosphogluconate aldolase / (4S)-4-hydroxy-2-oxoglutarate aldolase: HCG48_03835.
* Thiamin monophosphate <=> Thiamine. Thiamin monophosphate + H2O <=> Thiamine + Orthophosphate (R02135, EC 3.1.3.1, 3.1.3.100). Catalysed by alkaline phosphatase: HCG48_16395; ribosome biogenesis GTPase / thiamine phosphate phosphatase: rsgA (HCG48_04785), rsgA (HCG48_10555).
* UDP-N-acetyl-alpha-D-glucosamine <=> UDP-2-acetamido-2,6-dideoxy-beta-L-arabino-hexos-4-ulose. UDP-N-acetyl-alpha-D-glucosamine <=> UDP-2-acetamido-2,6-dideoxy-beta-L-arabino-hexos-4-ulose + H2O (R09697, EC 4.2.1.115). Catalysed by UDP-N-acetylglucosamine 4,6-dehydratase: pseB (HCG48_11640).
* 2-trans,6-trans-Farnesal <=> Farnesoic acid. 2-trans,6-trans-Farnesal + NAD+ + H2O <=> Farnesoic acid + NADH + H+ (R08146, EC 1.2.1.3). Catalysed by aldehyde dehydrogenase (NAD+): HCG48_01405.
* 5-Amino-6-(1-D-ribitylamino)uracil <=> 5-Amino-5-(4-hydroxybenzyl)-6-(D-ribitylimino)-5,6-dihydrouracil. 5-Amino-6-(1-D-ribitylamino)uracil + L-Tyrosine + S-Adenosyl-L-methionine <=> 5-Amino-5-(4-hydroxybenzyl)-6-(D-ribitylimino)-5,6-dihydrouracil + Iminoglycine + L-Methionine + 5'-Deoxyadenosine (R12161, EC 2.5.1.147). Catalysed by 5-amino-6-(D-ribitylamino)uracil---L-tyrosine 4-hydroxyphenyl transferase: cofH (HCG48_14355).
* 5-Amino-5-(4-hydroxybenzyl)-6-(D-ribitylimino)-5,6-dihydrouracil <=> 7,8-Didemethyl-8-hydroxy-5-deazariboflavin. 5-Amino-5-(4-hydroxybenzyl)-6-(D-ribitylimino)-5,6-dihydrouracil + S-Adenosyl-L-methionine <=> 7,8-Didemethyl-8-hydroxy-5-deazariboflavin + Ammonia + L-Methionine + 5'-Deoxyadenosine (R12162, EC 4.3.1.32). Catalysed by 7,8-didemethyl-8-hydroxy-5-deazariboflavin synthase: cofG (HCG48_04405).
* 7,8-Diaminononanoate <=> Dethiobiotin. ATP + 7,8-Diaminononanoate + CO2 <=> ADP + Orthophosphate + Dethiobiotin (R03182, EC 6.3.3.3). Catalysed by dethiobiotin synthetase: bioD.
* Starch <=> Maltodextrin. Starch + n H2O <=> (n+1) Maltodextrin (R11261, EC 3.2.1.68). Catalysed by isoamylase: glgX (HCG48_12655).
* L-Threonine <=> 2-Oxobutanoate. L-Threonine <=> 2-Oxobutanoate + Ammonia (R00996, EC 4.3.1.19). Catalysed by threonine dehydratase: ilvA (HCG48_16300).
* 7,8-Dihydroneopterin 3'-triphosphate <=> 6-Pyruvoyltetrahydropterin. 7,8-Dihydroneopterin 3'-triphosphate <=> 6-Pyruvoyltetrahydropterin + Triphosphate (R04286, EC 4.2.3.12). Catalysed by 6-pyruvoyltetrahydropterin/6-carboxytetrahydropterin synthase: HCG48_13690.
* (2R)-O-Phospho-3-sulfolactate <=> (2R)-3-Sulfolactate. (2R)-O-Phospho-3-sulfolactate + H2O <=> (2R)-3-Sulfolactate + Orthophosphate (R05789, EC 3.1.3.71). Catalysed by 2-phosphosulfolactate phosphatase: HCG48_15850.
* (2R)-3-Sulfolactate <=> 3-Sulfopyruvate. (2R)-3-Sulfolactate + NAD+ <=> 3-Sulfopyruvate + NADH + H+ (R07136, EC 1.1.1.37). Catalysed by malate dehydrogenase: mdh.
* L-Aspartate 4-semialdehyde <=> L-2,4-Diaminobutanoate. L-Glutamate + L-Aspartate 4-semialdehyde <=> 2-Oxoglutarate + L-2,4-Diaminobutanoate (R06977, EC 2.6.1.76). Catalysed by diaminobutyrate-2-oxoglutarate transaminase: HCG48_08090.
* D-glycero-beta-D-manno-Heptose 7-phosphate <=> D-glycero-beta-D-manno-Heptose 1,7-bisphosphate. ATP + D-glycero-beta-D-manno-Heptose 7-phosphate <=> ADP + D-glycero-beta-D-manno-Heptose 1,7-bisphosphate (R05646, EC 2.7.1.167). Catalysed by D-glycero-beta-D-manno-heptose-7-phosphate kinase: HCG48_05055.
* D-glycero-beta-D-manno-Heptose 1-phosphate <=> ADP-D-glycero-beta-D-manno-heptose. ATP + D-glycero-beta-D-manno-Heptose 1-phosphate <=> Diphosphate + ADP-D-glycero-beta-D-manno-heptose (R05644, EC 2.7.7.70). Catalysed by D-glycero-beta-D-manno-heptose 1-phosphate adenylyltransferase: HCG48_14525.
* L-Tyrosine <=> 3-(4-Hydroxyphenyl)pyruvate. L-Tyrosine + 2-Oxoglutarate <=> 3-(4-Hydroxyphenyl)pyruvate + L-Glutamate (R00734, EC 2.6.1.1, 2.6.1.9). Catalysed by aspartate aminotransferase: HCG48_08350; histidinol-phosphate aminotransferase: HCG48_24385.
* 3-(4-Hydroxyphenyl)pyruvate <=> Homogentisate. 3-(4-Hydroxyphenyl)pyruvate + Oxygen <=> Homogentisate + CO2 (R02521, EC 1.13.11.27). Catalysed by 4-hydroxyphenylpyruvate dioxygenase: hppD (HCG48_09155).
* L-Serine <=> Pyruvate. L-Serine <=> Pyruvate + Ammonia (R00220, EC 4.3.1.19). Catalysed by threonine dehydratase: ilvA.
* 3-Aminopropanal <=> beta-Alanine. 3-Aminopropanal + NAD+ + H2O <=> beta-Alanine + NADH + H+ (R00904, EC 1.2.1.3). Catalysed by aldehyde dehydrogenase (NAD+): HCG48_01405.
* D-Glucose 1-phosphate <=> CDP-glucose. CTP + D-Glucose 1-phosphate <=> Diphosphate + CDP-glucose (R00956, EC 2.7.7.33). Catalysed by glucose-1-phosphate cytidylyltransferase: rfbF (HCG48_03395).
* CDP-3,6-dideoxy-D-glucose <=> CDP-3,6-dideoxy-D-mannose (R04266, EC 5.1.3.10). Catalysed by CDP-paratose 2-epimerase: HCG48_13540.
* L-Histidine <=> Hercynine. L-Histidine + 3 S-Adenosyl-L-methionine + H+ <=> Hercynine + 3 S-Adenosyl-L-homocysteine (R01169, EC 2.1.1.44). Catalysed by L-histidine Nalpha-methyltransferase: egtD (HCG48_02440).
* UDP-2-acetamido-3-amino-2,3-dideoxy-alpha-D-glucuronate <=> UDP-2,3-diacetamido-2,3-dideoxy-alpha-D-glucuronate. Acetyl-CoA + UDP-2-acetamido-3-amino-2,3-dideoxy-alpha-D-glucuronate <=> CoA + UDP-2,3-diacetamido-2,3-dideoxy-alpha-D-glucuronate (R10100, EC 2.3.1.201). Catalysed by UDP-2-acetamido-3-amino-2,3-dideoxy-glucuronate N-acetyltransferase: HCG48_01260.
* UDP-2,3-diacetamido-2,3-dideoxy-alpha-D-glucuronate <=> UDP-2,3-diacetamido-2,3-dideoxy-alpha-D-mannuronate (R09600, EC 5.1.3.23). Catalysed by UDP-GlcNAc3NAcA epimerase: wecB (HCG48_01150).
* Decaprenol phosphate + UDP-N-acetyl-D-glucosamine <=> GlcNAc-pyrophosphoryldecaprenol. UDP-N-acetyl-D-glucosamine + Decaprenol phosphate <=> UMP + GlcNAc-pyrophosphoryldecaprenol (R12075, EC 2.7.8.35). Catalysed by UDP-GlcNAc:undecaprenyl-phosphate/decaprenyl-phosphate GlcNAc-1-phosphate transferase: HCG48_21000.
* 1D-myo-Inositol 3-phosphate <=> myo-Inositol. 1D-myo-Inositol 3-phosphate + H2O <=> myo-Inositol + Orthophosphate (R01187, EC 3.1.3.25). Catalysed by myo-inositol-1(or 4)-monophosphatase: HCG48_10640, HCG48_23020.
* N4-Acetylaminobutanal <=> 4-Acetamidobutanoate. N4-Acetylaminobutanal + NAD+ + H2O <=> 4-Acetamidobutanoate + NADH + H+ (R05050, EC 1.2.1.3). Catalysed by aldehyde dehydrogenase (NAD+): HCG48_01405.
* UDP-alpha-D-galactose <=> UDP-glucose. UDP-glucose <=> UDP-alpha-D-galactose (R00291, EC 5.1.3.2). Catalysed by UDP-glucose 4-epimerase: galE (HCG48_11815).
* 2,5-Dioxopentanoate <=> 2-Oxoglutarate. 2,5-Dioxopentanoate + NADP+ + H2O <=> 2-Oxoglutarate + NADPH + H+ (R00264, EC 1.2.1.3). Catalysed by aldehyde dehydrogenase (NAD+): HCG48_01405.
* (S)-1-Pyrroline-5-carboxylate <=> L-Proline. L-Proline + NAD+ <=> (S)-1-Pyrroline-5-carboxylate + NADH + H+ (R01248, EC 1.5.1.2). Catalysed by pyrroline-5-carboxylate reductase: proC.
* 1,6-Anhydro-N-acetyl-beta-muramate <=> N-Acetylmuramic acid 6-phosphate. ATP + 1,6-Anhydro-N-acetyl-beta-muramate + H2O <=> ADP + N-Acetylmuramic acid 6-phosphate (R12755, EC 2.7.1.170). Catalysed by anhydro-N-acetylmuramic acid kinase: HCG48_23740.
* 3-Phospho-D-glycerate <=> 3-Phosphonooxypyruvate. 3-Phospho-D-glycerate + NAD+ <=> 3-Phosphonooxypyruvate + NADH + H+ (R01513, EC 1.1.1.95). Catalysed by D-3-phosphoglycerate dehydrogenase / 2-oxoglutarate reductase: HCG48_23050.
* Succinate semialdehyde <=> Succinate. Succinate semialdehyde + NAD+ + H2O <=> Succinate + NADH + H+ (R00713, EC 1.2.1.16). Catalysed by succinate-semialdehyde dehydrogenase / glutarate-semialdehyde dehydrogenase: HCG48_12005.
* Succinate semialdehyde <=> Succinate. Succinate semialdehyde + NADP+ + H2O <=> Succinate + NADPH + H+ (R00714, EC 1.2.1.16, 1.2.1.79). Catalysed by succinate-semialdehyde dehydrogenase / glutarate-semialdehyde dehydrogenase: HCG48_12005.
* L-Arogenate <=> L-Tyrosine. L-Arogenate + NADP+ <=> L-Tyrosine + CO2 + NADPH + H+ (R00733, EC 1.3.1.78). Catalysed by arogenate dehydrogenase (NADP+): HCG48_09750.
* Phosphatidate <=> CDP-diacylglycerol. CTP + Phosphatidate <=> Diphosphate + CDP-diacylglycerol (R01799, EC 2.7.7.41). Catalysed by phosphatidate cytidylyltransferase: HCG48_23950.
* L-Arogenate <=> L-Phenylalanine. L-Arogenate <=> L-Phenylalanine + H2O + CO2 (R00691, EC 4.2.1.51). Catalysed by prephenate dehydratase: pheA.
* gamma-L-Glutamyl-L-cysteine <=> Glutathione. ATP + gamma-L-Glutamyl-L-cysteine + Glycine <=> ADP + Orthophosphate + Glutathione (R00497, EC 6.3.2.3). Catalysed by glutathione synthase: gshB (HCG48_18735).
* Sphingosine <=> Sphingosine 1-phosphate. Sphingosine + ATP <=> Sphingosine 1-phosphate + ADP (R01926, EC 2.7.1.91). Catalysed by sphingosine kinase: HCG48_24885.
* Starch <=> D-Glucose 1-phosphate. Starch + Orthophosphate <=> Amylose + D-Glucose 1-phosphate (R02111, EC 2.4.1.1). Catalysed by glycogen phosphorylase: HCG48_18565, glgP (HCG48_20095); 4-alpha-glucanotransferase: malQ (HCG48_02940).
* 2-Methyl-6-solanyl-1,4-benzoquinol <=> Plastoquinol-9. S-Adenosyl-L-methionine + 2-Methyl-6-solanyl-1,4-benzoquinol <=> S-Adenosyl-L-homocysteine + Plastoquinol-9 (R10709, EC 2.1.1.295). Catalysed by MPBQ/MSBQ methyltransferase: HCG48_08780.
* UDP-N-acetyl-alpha-D-glucosamine <=> UDP-N-acetyl-D-mannosamine (R00420, EC 5.1.3.14). Catalysed by UDP-N-acetylglucosamine 2-epimerase (non-hydrolysing): wecB (HCG48_00605).
* Hexadecanoic acid <=> Palmitoyl-CoA. ATP + Hexadecanoic acid + CoA <=> AMP + Palmitoyl-CoA + Diphosphate (R01280, EC 6.2.1.3). Catalysed by long-chain-fatty-acid---CoA ligase: HCG48_21760.
* Ubiquinone + NADH + H+ => Ubiquinol + NAD+. Ubiquinone + NADH + H+ + 4 H+ <=> Ubiquinol + NAD+ + 4 H+ (R11945, EC 7.1.1.2). Catalysed by NAD(P)H-quinone oxidoreductase subunit 1: nuoH (HCG48_16605); NAD(P)H-quinone oxidoreductase subunit 2: HCG48_25255; NAD(P)H-quinone oxidoreductase subunit 3: ndhC (HCG48_24180); NAD(P)H-quinone oxidoreductase subunit 4: HCG48_06470, HCG48_09050, HCG48_09335, HCG48_15845, HCG48_23530; NAD(P)H-quinone oxidoreductase subunit 4L: nuoK (HCG48_16620); NAD(P)H-quinone oxidoreductase subunit 5: HCG48_09055, HCG48_09340, HCG48_23525; NAD(P)H-quinone oxidoreductase subunit 6: HCG48_16615; NAD(P)H-quinone oxidoreductase subunit H: HCG48_07015; NAD(P)H-quinone oxidoreductase subunit I: ndhI (HCG48_16610); NAD(P)H-quinone oxidoreductase subunit J: HCG48_24170; NAD(P)H-quinone oxidoreductase subunit K: nuoB (HCG48_24175); NAD(P)H-quinone oxidoreductase subunit L: ndhL (HCG48_17665); NAD(P)H-quinone oxidoreductase subunit M: ndhM (HCG48_10790); NAD(P)H-quinone oxidoreductase subunit N: ndhN (HCG48_06115); bidirectional [NiFe] hydrogenase diaphorase subunit: hoxE (HCG48_12720); bidirectional [NiFe] hydrogenase diaphorase subunit: nuoF (HCG48_12725); bidirectional [NiFe] hydrogenase diaphorase subunit: hoxU (HCG48_12730).
* D-Ribose 5-phosphate <=> 5-Phospho-alpha-D-ribose 1-diphosphate. ATP + D-Ribose 5-phosphate <=> AMP + 5-Phospho-alpha-D-ribose 1-diphosphate (R01049, EC 2.7.6.1). Catalysed by ribose-phosphate pyrophosphokinase: HCG48_04160.
* Plastoquinol + Oxidized plastocyanin => Plastoquinone + Reduced plastocyanin. Plastoquinol + 2 Oxidized plastocyanin + 2 H+ <=> Plastoquinone + 2 Reduced plastocyanin + 4 H+ (R03817, EC 7.1.1.6). Catalysed by cytochrome b6-f complex iron-sulfur subunit: HCG48_08870, HCG48_11380.
* Plastoquinone + H2O => Plastoquinol + Oxygen. 2 H2O + 2 Plastoquinone + 4 hn <=> Oxygen + 2 Plastoquinol (R09503, EC 1.10.3.9). Catalysed by photosystem II P680 reaction center D1 protein: psbA (HCG48_04400), HCG48_13355, psbA (HCG48_18235), psbA (HCG48_19065), psbA (HCG48_20360); photosystem II P680 reaction center D2 protein: psbD (HCG48_13620), psbD (HCG48_17150).
* Reduced plastocyanin + Oxidized ferredoxin => Oxidized plastocyanin + Reduced ferredoxin. Reduced plastocyanin + Oxidized ferredoxin + hn <=> Oxidized plastocyanin + Reduced ferredoxin (R09542, EC 1.97.1.12). Catalysed by photosystem I P700 chlorophyll a apoprotein A1: psaA (HCG48_11875); photosystem I P700 chlorophyll a apoprotein A2: psaB (HCG48_02825), psaB (HCG48_11870); photosystem I iron-sulfur center: psaC (HCG48_00335).
* 2-Oxoadipate <=> Glutaryl-CoA. 2-Oxoadipate + CoA + NAD+ <=> Glutaryl-CoA + CO2 + NADH + H+ (R01933, EC 1.2.1.-). Catalysed by dihydrolipoyl dehydrogenase: lpdA.
* Cadaverine <=> N-Hydroxycadaverine. Cadaverine + FADH2 + Oxygen <=> N-Hydroxycadaverine + FAD + H2O (R13598, EC 1.14.13.-). Catalysed by putrescine/cadaverine/1,3-diaminopropane N-hydroxylase: HCG48_08110.
* Malonyl-[acyl-carrier protein] + Hexadecanoyl-[acp] <=> 3-Oxostearoyl-[acp]. Hexadecanoyl-[acp] + Malonyl-[acyl-carrier protein] <=> 3-Oxostearoyl-[acp] + Acyl-carrier protein + CO2 (R07762, EC 2.3.1.179). Catalysed by 3-oxoacyl-[acyl-carrier-protein] synthase II: fabF, HCG48_17165.
* 3-Oxostearoyl-[acp] <=> (3R)-3-Hydroxyoctadecanoyl-[acyl-carrier protein]. 3-Oxostearoyl-[acp] + NADPH + H+ <=> (3R)-3-Hydroxyoctadecanoyl-[acyl-carrier protein] + NADP+ (R07763, EC 1.1.1.100). Catalysed by 3-oxoacyl-[acyl-carrier protein] reductase: fabG.
* (3R)-3-Hydroxyoctadecanoyl-[acyl-carrier protein] <=> (2E)-Octadecenoyl-[acp]. (3R)-3-Hydroxyoctadecanoyl-[acyl-carrier protein] <=> (2E)-Octadecenoyl-[acp] + H2O (R07764, EC 2.3.1.-, 4.2.1.-). Catalysed by 3-hydroxyacyl-[acyl-carrier-protein] dehydratase: fabZ.
* (2E)-Octadecenoyl-[acp] <=> Octadecanoyl-[acyl-carrier protein]. (2E)-Octadecenoyl-[acp] + NADH + H+ <=> Octadecanoyl-[acyl-carrier protein] + NAD+ (R07765, EC 1.3.1.9). Catalysed by enoyl-[acyl-carrier protein] reductase I: fabI.
* Octanoic acid <=> [Lipoyl-carrier protein E2]-N6-octanoyl-L-lysine. ATP + Octanoic acid + Lipoyl-carrier protein E2 <=> [Lipoyl-carrier protein E2]-N6-octanoyl-L-lysine + AMP + Diphosphate (R12429, EC 6.3.1.20). Catalysed by lipoate---protein ligase: HCG48_15885.
* Retinol <=> Retinal. Retinol + NAD+ <=> Retinal + NADH + H+ (R02124, EC 1.1.1.1). Catalysed by S-(hydroxymethyl)glutathione dehydrogenase / alcohol dehydrogenase: HCG48_14450.
* CoA <=> Acyl-carrier protein. CoA + Apo-[acyl-carrier protein] <=> Adenosine 3',5'-bisphosphate + Acyl-carrier protein (R01625, EC 2.7.8.-). Catalysed by 4'-phosphopantetheinyl transferase: HCG48_24900.
* (R)-3-Hydroxybutanoyl-CoA <=> Poly-beta-hydroxybutyrate. n (R)-3-Hydroxybutanoyl-CoA <=> Poly-beta-hydroxybutyrate + n CoA (R04254, EC 2.3.1.304). Catalysed by poly[(R)-3-hydroxyalkanoate] polymerase subunit PhaC: phaC (HCG48_12780); poly[(R)-3-hydroxyalkanoate] polymerase subunit PhaE: phaE (HCG48_12785).
* 2,5-Dichloro-4-oxohex-2-enedioate <=> 2,5-Dichloro-carboxymethylenebut-2-en-4-olide. 2,5-Dichloro-carboxymethylenebut-2-en-4-olide + H2O <=> 2,5-Dichloro-4-oxohex-2-enedioate (R06835, EC 3.1.1.45). Catalysed by carboxymethylenebutenolidase: HCG48_07960, HCG48_13960.
* L-Glutamate <=> L-Glutamine. L-Glutamine + H2O <=> L-Glutamate + Ammonia (R00256, EC 3.5.1.2, 6.3.5.5). Catalysed by glutaminase: glsA (HCG48_14255); carbamoyl-phosphate synthase large subunit: carB; carbamoyl-phosphate synthase small subunit: carA; phosphoribosylformylglycinamidine synthase subunit PurQ / glutaminase: purQ.
* L-Glutamate <=> D-Glutamate (R00260, EC 5.1.1.3). Catalysed by glutamate racemase: HCG48_21385.
* L-Glutamate <=> (S)-1-Pyrroline-5-carboxylate. (S)-1-Pyrroline-5-carboxylate + NAD+ + 2 H2O <=> L-Glutamate + NADH + H+ (R00707, EC 1.2.1.88). Catalysed by RHH-type transcriptional regulator, proline utilization regulon repressor / proline dehydrogenase / delta 1-pyrroline-5-carboxylate dehydrogenase: pruA.
